A KEGG organism pathway
Organism: Exiguobacterium sp. MH3 (Prokaryotes > Bacteria > Bacilli > Exiguobacterium)
Derived from the reference map by orthology, which does not show that the pathway is active here.

Genes:
U719_10075: endonuclease III [K10773; EC 3.2.2.-, 4.2.99.18]
U719_15760: uracil-DNA glycosylase [K03648; EC 3.2.2.27]
U719_03405: DNA glycosylase [K03575; EC 3.2.2.31]
U719_11655: DNA-3-methyladenine glycosylase [K03652; EC 3.2.2.21]
U719_12205: 5-hydroxymethyluracil DNA glycosylase [K10563; EC 3.2.2.23, 4.2.99.18]
U719_05415: DNA repair protein [K01247; EC 3.2.2.21]
U719_04410: endonuclease IV [K01151; EC 3.1.21.2]
U719_12210: DNA polymerase I [K02335; EC 2.7.7.7]
U719_11685: single-stranded DNA exonuclease RecJ [K07462; EC 3.1.-.-]
U719_02440: DNA ligase LigA [K01972; EC 6.5.1.2]

The pathway described above: Base excision repair - Exiguobacterium sp. MH3
KEGG pathway exm03410
Class: Genetic Information Processing > Replication and repair

Base excision repair (BER) is the predominant DNA damage repair pathway for the processing of small base lesions, derived from oxidation and alkylation damages. BER is normally defined as DNA repair initiated by lesion-specific DNA glycosylases and completed by either of the two sub-pathways: short-patch BER where only one nucleotide is replaced and long-patch BER where 2-13 nucleotides are replaced. Each sub-pathway of BER relies on the formation of protein complexes that assemble at the site of the DNA lesion and facilitate repair in a coordinated fashion. This process of complex formation appears to provide an increase in specificity and efficiency to the BER pathway, thereby facilitating the maintenance of genome integrity by preventing the accumulation of highly toxic repair intermediates.
